One subsystem of 1196163.3 (emmamglass/PATHGENN), a genome-scale metabolic model of Listeria monocytogenes serotype 1/2b str. 10-0810: 4 reactions and 3 genes.
The model file names no subsystems; reactions are grouped by the subsystem or pathway that their identifiers have in BiGG, VMH, KEGG or MetaCyc, so a group may be only a fragment of its pathway.
Identifiers like lmf:LMOf2365_1173 are KEGG genes, often of other species, which seem to stand in for this genome's matching genes.

1. Propanal:Nad+ Oxidoreductase (Coa-Acylating), EC 1.2.1.-, 1.2.1.87
   NAD + CoA + Propanal ⇌ NADH + H+ + Propionyl-CoA  (cytosol)
   Genes: lmf:LMOf2365_1173

2. 2-Hydroxy-5-Methyl-Cis,Cis-Muconate 2-Oxo-5-Methyl-Cis-Muconate Isomerase, EC 5.3.2.-
   2-Hydroxy-5-methyl-cis,cis-muconate ⇌ 2-Oxo-5-methyl-cis-muconate  (cytosol)
   Genes: lmf:LMOf2365_2536

3. 4-Methylcatechol:oxygen 2,3-oxidoreductase(decyclizing), EC 1.13.11.2
   4-Methylcatechol + O2 → 2-Hydroxy-5-methyl-cis,cis-muconic semialdehyde + H+  (cytosol)
   Genes: lmoj:LM220_02680

4. 3-Methylcatechol:oxygen 2,3-oxidoreductase(decyclizing), EC 1.13.11.2
   3-Methylcatechol + O2 → 2-Hydroxy-6-oxo-hept-2,4-dienoate + H+  (cytosol)
   Genes: lmoj:LM220_02680

Subsystem: Xylene degradation